Th1_SpecificModel_matlab (HelikarLab/COMO): Glycosphingolipid metabolism
Organism: Homo sapiens
21 reactions and 14 genes.

1. HMR 0809 (HMR_0809), EC 2.4.1.-
   Globoside + Uridine-5'-Diphosphate-D-Galactose => Galactosylgloboside + H+ + Uridine Diphosphate  (cytoplasm)

2. UDP-Alpha-D-Galactose:Sphingosine 1-Beta-Galactosyltransferase (HMR_0912), EC 2.4.1.23
   Sphingosine + Uridine-5'-Diphosphate-D-Galactose <=> Psychosine + H+ + Uridine Diphosphate  (cytoplasm)

3. HMR 0822 (HMR_0822), EC 2.4.99.-
   Cytidine-5'-Monophosphate-N-Acetyl-Beta-Neuraminate + Gm1B => Cytidine 5'-Monophosphate + Gd1C + H+  (cytoplasm)
   Genes: ST8SIA5

4. HMR 0823 (HMR_0823), EC 2.4.99.-, 2.4.99.7
   Cytidine-5'-Monophosphate-N-Acetyl-Beta-Neuraminate + Gm1B => Cytidine 5'-Monophosphate + N-Acetylneuraminosyl-D-Galactosyl-N-Acetyl-D-Galactosaminyl-(N-Acetylneuraminosyl)-D-Galactosyl-D-Glucosylceramide Dianion + H+  (cytoplasm)
   Genes: ST6GALNAC5 or ST6GALNAC4 or ST6GALNAC6 or ST6GALNAC3

5. HMR 0839 (HMR_0839), EC 2.4.99.-
   Cytidine-5'-Monophosphate-N-Acetyl-Beta-Neuraminate + N-Acetylneuraminosyl-D-Galactosyl-N-Acetyl-D-Galactosaminyl-(N-Acetylneuraminosyl)-D-Galactosyl-D-Glucosylceramide Dianion => Cytidine 5'-Monophosphate + Gt1A + H+  (cytoplasm)
   Genes: ST8SIA5

6. HMR 0846 (HMR_0846), EC 2.4.99.-
   Cytidine-5'-Monophosphate-N-Acetyl-Beta-Neuraminate + Gt1B => Cytidine 5'-Monophosphate + Gq1B + H+  (cytoplasm)
   Genes: ST8SIA5

7. Alpha-N-Acetylneuraminate Alpha-2, 8-Sialyltransferase (HMR_0855), EC 2.4.99.8, 2.4.99.-
   Cytidine-5'-Monophosphate-N-Acetyl-Beta-Neuraminate + Gd3 => Cytidine 5'-Monophosphate + Gt3 + H+  (cytoplasm)
   Genes: ST8SIA5 or ST8SIA1

8. HMR 0907 (HMR_0907), EC 2.4.1.-
   (Gal)3 (Glc)1 (Glcnac)3 (Cer)1 + Uridine-5'-Diphosphate-D-Galactose => Lactoisooctaosylceramide ((Gal)4 (Glc)1 (GlcNAc)3 (Cer)1) + Uridine Diphosphate  (cytoplasm)

9. Galactoside 2-Alpha-L-Fucosyltransferase (HMR_0908), EC 2.4.1.69
   Lactoisooctaosylceramide ((Gal)4 (Glc)1 (GlcNAc)3 (Cer)1) + Guanosine-5'-Diphosphate-L-Fucose => Monofucosyllactoisooctaosylceramide + GDP  (cytoplasm)
   Genes: FUT1 or FUT2

10. Galactoside 2-Alpha-L-Fucosyltransferase (HMR_0909), EC 2.4.1.69
   Monofucosyllactoisooctaosylceramide + Guanosine-5'-Diphosphate-L-Fucose => (Gal)4 (Glc)1 (GlcNAc)3 (LFuc)2 (Cer)1 + GDP  (cytoplasm)
   Genes: FUT1 or FUT2

11. 3-Galactosyl-N-Acetylglucosaminide 4-Alpha-L-Fucosyltransferase (HMR_0873), EC 2.4.1.65
   (Gal)3 (Glc)1 (GlcNac)1 (LFuc)2 (Cer)1 + GDP + H+ <=> Gal-Alpha1->3(Fuc-Alpha1->2)Gal-Beta1->3GlcNac-Beta1->3LacCer + Guanosine-5'-Diphosphate-L-Fucose  (cytoplasm)
   Genes: FUT5 or FUT6 or FUT3

12. Galactoside 2-Alpha-L-Fucosyltransferase (HMR_0864), EC 2.4.1.69
   D-Glucosylceramide + Guanosine-5'-Diphosphate-L-Fucose => Fuc-alpha1->2Gal-beta1->3GlcNAc-beta1->3Gal-beta1->4Glc-beta1-1'Cer + GDP + H+  (cytoplasm)
   Genes: FUT1 or FUT2

13. 3-Galactosyl-N-Acetylglucosaminide 4-Alpha-L-Fucosyltransferase (HMR_0870), EC 2.4.1.65
   Type Ia Glycolipid + Guanosine-5'-Diphosphate-L-Fucose => (Gal)2 (GalNac)1 (Glc)1 (GlcNac)1 (LFuc)2 (Cer)1 + GDP + H+  (cytoplasm)
   Genes: FUT5 or FUT6 or FUT3

14. 4-Galactosyl-N-Acetylglucosaminide 3-Alpha-L-Fucosyltransferase (HMR_0878), EC 2.4.1.152, 2.4.1.-
   Alpha-N-Acetylneuraminyl-2,3-Beta-D-Galactosyl-1,4-N-Acetyl-Beta-D-Glucosaminyl-1,3-Beta-D-Galactosyl-1,4-D-Glucosylceramide + Guanosine-5'-Diphosphate-L-Fucose => Iv3-A-Neuac,Iii3-A-Fuc-Nlc4Cer + GDP + H+  (cytoplasm)
   Genes: FUT9 or FUT7 or FUT4

15. 4-Galactosyl-N-Acetylglucosaminide 3-Alpha-L-Fucosyltransferase (HMR_0911), EC 2.4.1.152, 2.4.1.65, 2.4.1.-
   Nlc6Cer + Guanosine-5'-Diphosphate-L-Fucose => Iii3Fuc-Nlc6Cer + GDP + H+  (cytoplasm)
   Genes: FUT5 or FUT6 or FUT3 or FUT9 or FUT4

16. Re2675C2 (RE2675C2), EC 2.7.1.91
   Dihydroceramide + H+ + NADPH + Oxygen => N-Acylsphingosine + 2 H2O + NADP+  (cytoplasm)
   Note: taken from adipocyte model

17. RE2677 (RE2677C), EC 2.4.1.47
   N-Acylsphingosine + Uridine-5'-Diphosphate-D-Galactose => D-Galactosyl-N-Acylsphingosine + H+ + Uridine Diphosphate  (cytoplasm)

18. RE2666 (RE2666C)
   D-Galactosyl-N-Acylsphingosine + Uridine-5'-Diphosphate-D-Galactose => Digalactosylceramide + H+ + Uridine Diphosphate  (cytoplasm)

19. RE2677 (RE2677E), EC 2.4.1.47
   N-Acylsphingosine + Uridine-5'-Diphosphate-D-Galactose => D-Galactosyl-N-Acylsphingosine + H+ + Uridine Diphosphate  (extracellular)
   Note: IT - fixed proton

20. RE2677 (RE2677G), EC 2.4.1.47
   N-Acylsphingosine + Uridine-5'-Diphosphate-D-Galactose => D-Galactosyl-N-Acylsphingosine + H+ + Uridine Diphosphate  (Golgi)

21. RE2677 (RE2677N), EC 2.4.1.47
   N-Acylsphingosine + Uridine-5'-Diphosphate-D-Galactose => D-Galactosyl-N-Acylsphingosine + H+ + Uridine Diphosphate  (nucleus)
   Note: IT - fixed proton

Genes: ST8SIA5, ST6GALNAC5, ST6GALNAC4, ST6GALNAC6, ST6GALNAC3, ST8SIA1, FUT1, FUT2, FUT5, FUT6, FUT3, FUT9, FUT7, FUT4